AGORA2 Bifidobacterium breve MCC 0476: Fatty acid synthesis
Organism: Bifidobacterium breve MCC 0476
63 reactions and 5 genes.

1. 10-methyl-3-oxo-undecanoyl-ACPNADP+ oxidoreductase (3OAR10M11), EC 1.1.1.100
   10-methyl-3-oxo-undecanoyl-ACP + H+ + NADPH <=> 10-methyl-3-hydroxy-undecanoyl-ACP + NADP+  (cytosol)
   Genes: BBM0476_RS03725

2. 10-methyl-3-oxo-dodecanoyl-ACPNADP+ oxidoreductase (3OAR10M12), EC 1.1.1.100
   10-methyl-3-oxo-dodecanoyl-ACP + H+ + NADPH <=> 10-methyl-3-hydroxy-dodecanoyl-ACP + NADP+  (cytosol)
   Genes: BBM0476_RS03725

3. 11-methyl-3-oxo-dodecanoyl-ACPNADP+ oxidoreductase (3OAR11M12), EC 1.1.1.100
   11-methyl-3-oxo-dodecanoyl-ACP + H+ + NADPH <=> 11-methyl-3-hydroxy-dodecanoyl-ACP + NADP+  (cytosol)
   Genes: BBM0476_RS03725

4. 12-methyl-3-oxo-tridecanoyl-ACPNADP+ oxidoreductase (3OAR12M13), EC 1.1.1.100
   12-methyl-3-oxo-tridecanoyl-ACP + H+ + NADPH <=> 12-methyl-3-hydroxy-tridecanoyl-ACP + NADP+  (cytosol)
   Genes: BBM0476_RS03725

5. 12-methyl-3-oxo-tetra-decanoyl-ACPNADP+ oxidoreductase (3OAR12M14), EC 1.1.1.100
   12-methyl-3-oxo-tetra-decanoyl-ACP + H+ + NADPH <=> 12-methyl-3-hydroxy-tetra-decanoyl-ACP + NADP+  (cytosol)
   Genes: BBM0476_RS03725

6. 13-methyl-3-oxo-tetra-decanoyl-ACPNADP+ oxidoreductase (3OAR13M14), EC 1.1.1.100
   13-methyl-3-oxo-tetra-decanoyl-ACP + H+ + NADPH <=> 13-methyl-3-hydroxy-tetra-decanoyl-ACP + NADP+  (cytosol)
   Genes: BBM0476_RS03725

7. 14-methyl-3-oxo-pentadecanoyl-ACPNADP+ oxidoreductase (3OAR14M15), EC 1.1.1.100
   14-methyl-3-oxo-pentadecanoyl-ACP + H+ + NADPH <=> 14-methyl-3-hydroxy-pentadecanoyl-ACP + NADP+  (cytosol)
   Genes: BBM0476_RS03725

8. 14-methyl-3-oxo-hexa-decanoyl-ACPNADP+ oxidoreductase (3OAR14M16), EC 1.1.1.100
   14-methyl-3-oxo-hexa-decanoyl-ACP + H+ + NADPH <=> 14-methyl-3-hydroxy-hexa-decanoyl-ACP + NADP+  (cytosol)
   Genes: BBM0476_RS03725

9. 15-methyl-3-oxo-hexa-decanoyl-ACPNADP+ oxidoreductase (3OAR15M16), EC 1.1.1.100
   15-methyl-3-oxo-hexa-decanoyl-ACP + H+ + NADPH <=> 15-methyl-3-hydroxy-hexa-decanoyl-ACP + NADP+  (cytosol)
   Genes: BBM0476_RS03725

10. 4-methyl-3-oxo-pentanoyl-ACPNADP+ oxidoreductase (3OAR4M5), EC 1.1.1.100
   4-methyl-3-oxo-pentanoyl-ACP + H+ + NADPH <=> 4-methyl-3-hydroxy-pentanoyl-ACP + NADP+  (cytosol)
   Genes: BBM0476_RS03725

11. 4-methyl-3-oxo-hexanoyl-ACPNADP+ oxidoreductase (3OAR4M6), EC 1.1.1.100
   4-methyl-3-oxo-hexanoyl-ACP + H+ + NADPH <=> 4-methyl-3-hydroxy-hexanoyl-ACP + NADP+  (cytosol)
   Genes: BBM0476_RS03725

12. 5-methyl-3-oxo-hexanoyl-ACPNADP+ oxidoreductase (3OAR5M6), EC 1.1.1.100
   5-methyl-3-oxo-hexanoyl-ACP + H+ + NADPH <=> 5-methyl-3-hydroxy-hexanoyl-ACP + NADP+  (cytosol)
   Genes: BBM0476_RS03725

13. 6-methyl-3-oxo-heptanoyl-ACPNADP+ oxidoreductase (3OAR6M7), EC 1.1.1.100
   6-methyl-3-oxo-heptanoyl-ACP + H+ + NADPH <=> 6-methyl-3-hydroxy-heptanoyl-ACP + NADP+  (cytosol)
   Genes: BBM0476_RS03725

14. 6-methyl-3-oxo-octanoyl-ACPNADP+ oxidoreductase (3OAR6M8), EC 1.1.1.100
   6-methyl-3-oxo-octanoyl-ACP + H+ + NADPH <=> 6-methyl-3-hydroxy-octanoyl-ACP + NADP+  (cytosol)
   Genes: BBM0476_RS03725

15. 7-methyl-3-oxo-octanoyl-ACPNADP+ oxidoreductase (3OAR7M8), EC 1.1.1.100
   7-methyl-3-oxo-octanoyl-ACP + H+ + NADPH <=> 7-methyl-3-hydroxy-octanoyl-ACP + NADP+  (cytosol)
   Genes: BBM0476_RS03725

16. 8-methyl-3-oxo-decanoyl-ACPNADP+ oxidoreductase (3OAR8M10), EC 1.1.1.100
   8-methyl-3-oxo-decanoyl-ACP + H+ + NADPH <=> 8-methyl-3-hydroxy-decanoyl-ACP + NADP+  (cytosol)
   Genes: BBM0476_RS03725

17. 8-methyl-3-oxo-nonanoyl-ACPNADP+ oxidoreductase (3OAR8M9), EC 1.1.1.100
   8-methyl-3-oxo-nonanoyl-ACP + H+ + NADPH <=> 8-methyl-3-hydroxy-nonanoyl-ACP + NADP+  (cytosol)
   Genes: BBM0476_RS03725

18. 9-methyl-3-oxo-decanoyl-ACPNADP+ oxidoreductase (3OAR9M10), EC 1.1.1.100
   9-methyl-3-oxo-decanoyl-ACP + H+ + NADPH <=> 9-methyl-3-hydroxy-decanoyl-ACP + NADP+  (cytosol)
   Genes: BBM0476_RS03725

19. Fatty-Acid- Coenzyme A Ligase (Tetradecanoate) (FACOAL140i), EC 6.2.1.3
   ATP + CoA + tetradecanoate (n-C14:0) => AMP + Diphosphate + Tetradecanoyl-CoA (n-C14:0CoA)  (cytosol)
   Genes: BBM0476_RS01105 or BBM0476_RS07175 or BBM0476_RS04450 or BBM0476_RS05355

20. C160 Fatty Acid Activation (FACOAL160i), EC 6.2.1.3
   ATP + CoA + Hexadecanoate (n-C16:0) => AMP + Palmitoyl-CoA (n-C16:0CoA) + Diphosphate  (cytosol)
   Genes: BBM0476_RS07175 or BBM0476_RS01105 or BBM0476_RS05355 or BBM0476_RS04450

21. Fatty-Acid- Coenzyme A Ligase (Hexadecenoate) (FACOAL161)
   ATP + CoA + Hexadecenoate (n-C16:1) <=> AMP + Hexadecenoyl-CoA (n-C16:1CoA) + Diphosphate  (cytosol)
   Genes: BBM0476_RS01105 or BBM0476_RS07175 or BBM0476_RS04450 or BBM0476_RS05355

22. C180 Fatty Acid Activation (FACOAL180i), EC 6.2.1.3
   ATP + CoA + octadecanoate (n-C18:0) => AMP + Diphosphate + Stearoyl-CoA (n-C18:0CoA)  (cytosol)
   Genes: BBM0476_RS04450 or BBM0476_RS05355 or BBM0476_RS01105 or BBM0476_RS07175

23. C181 Fatty Acid Activation (FACOAL181i), EC 6.2.1.3
   ATP + CoA + octadecenoate (n-C18:1) => AMP + Octadecenoyl-CoA (n-C18:1CoA) + Diphosphate  (cytosol)
   Genes: BBM0476_RS05355 or BBM0476_RS04450 or BBM0476_RS07175 or BBM0476_RS01105

24. fatty-acid--CoA ligase (ANTEISO15) (FACOALAI15), EC 6.2.1.3
   ATP + CoA + Fatty acid (Anteiso-C15:0) <=> fa4coa,Anteiso-C15:0 CoA Anteisopentadecanoyl-CoA + AMP + Diphosphate  (cytosol)
   Genes: BBM0476_RS01105 or BBM0476_RS07175 or BBM0476_RS04450 or BBM0476_RS05355

25. fatty-acid--CoA ligase (ISO14) (FACOALI14), EC 6.2.1.3
   ATP + CoA + Fatty acid (Iso-C14:0) <=> AMP + fa1coa,Iso-C14:0 CoA Isotetradecanoyl-CoA + Diphosphate  (cytosol)
   Genes: BBM0476_RS04450 or BBM0476_RS05355 or BBM0476_RS01105 or BBM0476_RS07175

26. fatty-acid--CoA ligase (ISO15) (FACOALI15), EC 6.2.1.3
   ATP + CoA + Fatty acid (Iso-C15:0) <=> AMP + fa3coa,Iso-C15:0 CoA Isopentadecanoyl-CoA + Diphosphate  (cytosol)
   Genes: BBM0476_RS01105 or BBM0476_RS07175 or BBM0476_RS04450 or BBM0476_RS05355

27. fatty-acid--CoA ligase (ISO16) (FACOALI16), EC 6.2.1.3
   ATP + CoA + Fatty acid (iso-C16:0) <=> AMP + fa6coa,Iso-C16:0 CoA Isohexadecanoyl-CoA + Diphosphate  (cytosol)
   Genes: BBM0476_RS01105 or BBM0476_RS07175 or BBM0476_RS04450 or BBM0476_RS05355

28. b-ketoacyl synthetase (Iso-C17:0) (KAS11), EC 2.3.1.41
   17 H+ + Isovaleryl-CoA + 6 Malonyl-CoA + 12 NADPH => 6 CO2 + 7 CoA + Fatty acid (Iso-C17:0) + 5 H2O + 12 NADP+  (cytosol)

29. fatty-acid--CoA ligase (ISO17) (FACOALI17), EC 6.2.1.3
   ATP + CoA + Fatty acid (Iso-C17:0) <=> AMP + fa11coa, Iso-C17:0 CoA Isoheptadecanoyl-CoA + Diphosphate  (cytosol)
   Genes: BBM0476_RS05355 or BBM0476_RS04450 or BBM0476_RS07175 or BBM0476_RS01105

30. b-ketoacyl synthetase (Anteiso-C17:0) (KAS12), EC 2.3.1.41
   2-methylbutanoyl-CoA(4-) + 17 H+ + 6 Malonyl-CoA + 12 NADPH => 6 CO2 + 7 CoA + Fatty acid (Anteiso-C17:0) + 5 H2O + 12 NADP+  (cytosol)

31. fatty-acid--CoA ligase (ANTEISO17) (FACOALAI17), EC 6.2.1.3
   ATP + CoA + Fatty acid (Anteiso-C17:0) <=> fa12coa,Anteiso-C17:0 CoA Anteisoheptadecanoyl-CoA + AMP + Diphosphate  (cytosol)
   Genes: BBM0476_RS05355 or BBM0476_RS04450 or BBM0476_RS07175 or BBM0476_RS01105

32. beta-ketoacyl-ACP synthase (KAS14), EC 2.3.1.41
   Acetyl-ACP + H+ + Malonyl-[acyl-carrier protein] => acyl carrier protein + Acetoacetyl-ACP + CO2  (cytosol)

33. 3-oxoacyl-[acyl-carrier-protein] reductase (n-C4:0) (3OAR40), EC 1.1.1.100
   Acetoacetyl-ACP + H+ + NADPH <=> (3R)-3-Hydroxyacyl-[acyl-carrier protein] + NADP+  (cytosol)
   Genes: BBM0476_RS03725

34. 3-hydroxyacyl-[acyl-carrier-protein] dehydratase (n-C4:0) (3HAD40), EC 4.2.1.59
   (3R)-3-Hydroxyacyl-[acyl-carrier protein] => But-2-enoyl-[acyl-carrier protein] + H2O  (cytosol)

35. enoyl-[acyl-carrier-protein] reductase (NADH) (n-C4:0) (EAR40x), EC 1.3.1.9
   But-2-enoyl-[acyl-carrier protein] + H+ + NADH => Butyryl-ACP (n-C4:0ACP) + NAD+  (cytosol)

36. 3-oxoacyl-[acyl-carrier-protein] synthase (n-C6:0) (3OAS60), EC 2.3.1.41
   Butyryl-ACP (n-C4:0ACP) + H+ + Malonyl-[acyl-carrier protein] => 3-Oxohexanoyl-[acyl-carrier protein] + acyl carrier protein + CO2  (cytosol)

37. 3-oxoacyl-[acyl-carrier-protein] reductase (n-C6:0) (3OAR60), EC 1.1.1.100
   3-Oxohexanoyl-[acyl-carrier protein] + H+ + NADPH <=> (R)-3-Hydroxyhexanoyl-[acyl-carrier protein] + NADP+  (cytosol)
   Genes: BBM0476_RS03725

38. 3-hydroxyacyl-[acyl-carrier-protein] dehydratase (n-C6:0) (3HAD60), EC 4.2.1.59
   (R)-3-Hydroxyhexanoyl-[acyl-carrier protein] => H2O + trans-Hex-2-enoyl-[acyl-carrier protein]  (cytosol)

39. enoyl-[acyl-carrier-protein] reductase (NADH) (n-C6:0) (EAR60x), EC 1.3.1.9
   H+ + NADH + trans-Hex-2-enoyl-[acyl-carrier protein] => Hexanoyl-ACP (n-C6:0ACP) + NAD+  (cytosol)

40. 3-oxoacyl-[acyl-carrier-protein] synthase (n-C8:0) (3OAS80), EC 2.3.1.41
   H+ + Hexanoyl-ACP (n-C6:0ACP) + Malonyl-[acyl-carrier protein] => 3-Oxooctanoyl-[acyl-carrier protein] + acyl carrier protein + CO2  (cytosol)

41. 3-oxoacyl-[acyl-carrier-protein] reductase (n-C8:0) (3OAR80), EC 1.1.1.100
   3-Oxooctanoyl-[acyl-carrier protein] + H+ + NADPH <=> (R)-3-Hydroxyoctanoyl-[acyl-carrier protein] + NADP+  (cytosol)
   Genes: BBM0476_RS03725

42. 3-hydroxyacyl-[acyl-carrier-protein] dehydratase (n-C8:0) (3HAD80), EC 4.2.1.59
   (R)-3-Hydroxyoctanoyl-[acyl-carrier protein] => H2O + trans-Oct-2-enoyl-[acyl-carrier protein]  (cytosol)

43. enoyl-[acyl-carrier-protein] reductase (NADH) (n-C8:0) (EAR80x), EC 1.3.1.9
   H+ + NADH + trans-Oct-2-enoyl-[acyl-carrier protein] => NAD+ + Octanoyl-ACP (n-C8:0ACP)  (cytosol)

44. 3-oxoacyl-[acyl-carrier-protein] synthase (n-C10:0) (3OAS100), EC 2.3.1.41
   H+ + Malonyl-[acyl-carrier protein] + Octanoyl-ACP (n-C8:0ACP) => 3-Oxodecanoyl-[acyl-carrier protein] + acyl carrier protein + CO2  (cytosol)

45. 3-oxoacyl-[acyl-carrier-protein] reductase (n-C10:0) (3OAR100), EC 1.1.1.100
   3-Oxodecanoyl-[acyl-carrier protein] + H+ + NADPH <=> (R)-3-Hydroxydecanoyl-[acyl-carrier protein] + NADP+  (cytosol)
   Genes: BBM0476_RS03725

46. 3-hydroxyacyl-[acyl-carrier-protein] dehydratase (n-C10:0) (3HAD100), EC 4.2.1.59
   (R)-3-Hydroxydecanoyl-[acyl-carrier protein] => H2O + trans-Dec-2-enoyl-[acyl-carrier protein]  (cytosol)

47. enoyl-[acyl-carrier-protein] reductase (NADH) (n-C10:0) (EAR100x), EC 1.3.1.9
   H+ + NADH + trans-Dec-2-enoyl-[acyl-carrier protein] => Decanoyl-ACP (n-C10:0ACP) + NAD+  (cytosol)

48. 3-oxoacyl-[acyl-carrier-protein] synthase (n-C12:0) (3OAS120), EC 2.3.1.41
   Decanoyl-ACP (n-C10:0ACP) + H+ + Malonyl-[acyl-carrier protein] => 3-Oxododecanoyl-[acyl-carrier protein] + acyl carrier protein + CO2  (cytosol)

49. 3-oxoacyl-[acyl-carrier-protein] reductase (n-C12:0) (3OAR120), EC 1.1.1.100
   3-Oxododecanoyl-[acyl-carrier protein] + H+ + NADPH <=> (R)-3-Hydroxydodecanoyl-[acyl-carrier protein] + NADP+  (cytosol)
   Genes: BBM0476_RS03725

50. 3-hydroxyacyl-[acyl-carrier-protein] dehydratase (n-C12:0) (3HAD120), EC 4.2.1.59
   (R)-3-Hydroxydodecanoyl-[acyl-carrier protein] => H2O + trans-Dodec-2-enoyl-[acyl-carrier protein]  (cytosol)

51. enoyl-[acyl-carrier-protein] reductase (NADH) (n-C12:0) (EAR120x), EC 1.3.1.9
   H+ + NADH + trans-Dodec-2-enoyl-[acyl-carrier protein] => Dodecanoyl-ACP (n-C12:0ACP) + NAD+  (cytosol)

52. 3-oxoacyl-[acyl-carrier-protein] synthase (n-C14:0) (3OAS140), EC 2.3.1.41
   Dodecanoyl-ACP (n-C12:0ACP) + H+ + Malonyl-[acyl-carrier protein] => 3-Oxotetradecanoyl-[acyl-carrier protein] + acyl carrier protein + CO2  (cytosol)

53. 3-oxoacyl-[acyl-carrier-protein] reductase (n-C14:0) (3OAR140), EC 1.1.1.100
   3-Oxotetradecanoyl-[acyl-carrier protein] + H+ + NADPH <=> (R)-3-Hydroxytetradecanoyl-[acyl-carrier protein] + NADP+  (cytosol)
   Genes: BBM0476_RS03725

54. 3-hydroxyacyl-[acyl-carrier-protein] dehydratase (n-C14:0) (3HAD140), EC 4.2.1.59
   (R)-3-Hydroxytetradecanoyl-[acyl-carrier protein] => H2O + trans-Tetradec-2-enoyl-[acyl-carrier protein]  (cytosol)

55. enoyl-[acyl-carrier-protein] reductase (NADH) (n-C14:0) (EAR140x), EC 1.3.1.9
   H+ + NADH + trans-Tetradec-2-enoyl-[acyl-carrier protein] => Myristoyl-ACP (n-C14:0ACP) + NAD+  (cytosol)

56. 3-oxoacyl-[acyl-carrier-protein] synthase (n-C16:0) (3OAS160), EC 2.3.1.41
   H+ + Malonyl-[acyl-carrier protein] + Myristoyl-ACP (n-C14:0ACP) => 3-Oxohexadecanoyl-[acyl-carrier protein] + acyl carrier protein + CO2  (cytosol)

57. 3-oxoacyl-[acyl-carrier-protein] reductase (n-C16:0) (3OAR160), EC 1.1.1.100
   3-Oxohexadecanoyl-[acyl-carrier protein] + H+ + NADPH <=> R-3-hydroxypalmitoyl-[acyl-carrier protein] + NADP+  (cytosol)
   Genes: BBM0476_RS03725

58. 3-hydroxyacyl-[acyl-carrier-protein] dehydratase (n-C16:0) (3HAD160), EC 4.2.1.59
   R-3-hydroxypalmitoyl-[acyl-carrier protein] => H2O + trans-Hexadec-2-enoyl-[acyl-carrier protein]  (cytosol)

59. enoyl-[acyl-carrier-protein] reductase (NADH) (n-C16:0) (EAR160x), EC 1.3.1.9
   H+ + NADH + trans-Hexadec-2-enoyl-[acyl-carrier protein] => NAD+ + Palmitoyl-ACP (n-C16:0ACP)  (cytosol)

60. 3-oxoacyl-[acyl-carrier-protein] synthase (n-C18:0) (3OAS180), EC 2.3.1.41
   H+ + Malonyl-[acyl-carrier protein] + Palmitoyl-ACP (n-C16:0ACP) => 3-Oxooctadecanoyl-[acyl-carrier protein] + acyl carrier protein + CO2  (cytosol)

61. 3-oxoacyl-[acyl-carrier-protein] reductase (n-C18:0) (3OAR180), EC 1.1.1.100
   3-Oxooctadecanoyl-[acyl-carrier protein] + H+ + NADPH <=> (R)-3-Hydroxyoctadecanoyl-[acyl-carrier protein] + NADP+  (cytosol)
   Genes: BBM0476_RS03725

62. 3-hydroxyacyl-[acyl-carrier-protein] dehydratase (n-C18:0) (3HAD180), EC 4.2.1.59
   (R)-3-Hydroxyoctadecanoyl-[acyl-carrier protein] => H2O + trans-octadec-2-enoyl-[acyl-carrier protein]  (cytosol)

63. enoyl-[acyl-carrier-protein] reductase (NADH) (n-C18:0) (EAR180x), EC 1.3.1.9
   H+ + NADH + trans-octadec-2-enoyl-[acyl-carrier protein] => NAD+ + Octadecanoyl-ACP (n-C18:0ACP)  (cytosol)

Genes: BBM0476_RS03725, BBM0476_RS01105, BBM0476_RS07175, BBM0476_RS04450, BBM0476_RS05355